Cardiolipin Biosynthesis CL(i-16:0/17:0/i-19:0/22:0) (PW239720)

Organism: Homo sapiens
Category: Metabolic

Summary:
Cardiolipin (CL) is an important component of the inner mitochondrial membrane where it constitutes about 20% of the total lipid composition. It is essential for the optimal function of numerous enzymes that are involved in mitochondrial energy metabolism (Wikipedia). Cardiolipin biosynthesis occurs mainly in the mitochondria, but there also exists an alternative synthesis route for CDP-diacylglycerol that takes place in the endoplasmic reticulum. This second route may supplement this pathway. All membrane-localized enzymes are coloured dark green in the image. First, dihydroxyacetone phosphate (or glycerone phosphate) from glycolysis is used by the cytosolic enzyme glycerol-3-phosphate dehydrogenase [NAD(+)] to synthesize sn-glycerol 3-phosphate. Second, the mitochondrial outer membrane enzyme glycerol-3-phosphate acyltransferase esterifies an acyl-group to the sn-1 position of sn-glycerol 3-phosphate to form 1-acyl-sn-glycerol 3-phosphate (lysophosphatidic acid or LPA). Third, the enzyme 1-acyl-sn-glycerol-3-phosphate acyltransferase converts LPA into phosphatidic acid (PA or 1,2-diacyl-sn-glycerol 3-phosphate) by esterifying an acyl-group to the sn-2 position of the glycerol backbone. PA is then transferred to the inner mitochondrial membrane to continue cardiolipin synthesis. Fourth, magnesium-dependent phosphatidate cytidylyltransferase catalyzes the conversion of PA into CDP-diacylglycerol. Fifth, CDP-diacylglycerol--glycerol-3-phosphate 3-phosphatidyltransferase synthesizes phosphatidylglycerophosphate (PGP). Sixth, phosphatidylglycerophosphatase and protein-tyrosine phosphatase dephosphorylates PGP to form phosphatidylglycerol (PG). Last, cardiolipin synthase catalyzes the synthesis of cardiolipin by transferring a phosphatidyl group from a second CDP-diacylglycerol to PG. It requires a divalent metal cation cofactor.

Reactions among these elements:
1. Dihydroxyacetone phosphate + NADH => Glycerol 3-phosphate + NAD; catalyst: Glycerol-3-phosphate dehydrogenase [NAD(+)], cytoplasmic (GPD1)

Proteins:
Glycerol-3-phosphate dehydrogenase [NAD(+)], cytoplasmic (GPD1, P21695); 1-Acyl-sn-glycerol-3-phosphate acyltransferase epsilon (AGPAT5, Q9NUQ2); Phosphatidate cytidylyltransferase 2 (CDS2, O95674); CDP-diacylglycerol--glycerol-3-phosphate 3-phosphatidyltransferase, mitochondrial (PGS1, Q32NB8); Phosphatidylglycerophosphatase and protein-tyrosine phosphatase 1 (PTPMT1, Q8WUK0); Cardiolipin synthase (CRLS1, Q9UJA2); Glycerol-3-phosphate acyltransferase

Genes in the diagram:
GPAM

Metabolites:
Coenzyme A; Cytidine monophosphate; Cytidine triphosphate; Dihydroxyacetone phosphate; Glycerol 3-phosphate; Heptadecanoyl-CoA; Hydrogen Ion; Isohexadecanoyl-CoA; NAD; NADH; PG(16:0/16:0); Phosphate; Pyrophosphate; Water

References:
PMID 16678169, PMID 21173190, PMID 22409430, PMID 16460752